Lactobacillus kunkeei strain LMbe (Tjmoutinho/Lactobacillus): genome-scale metabolic model of Apilactobacillus kunkeei
File 148814.12.xml in the GitHub repository Tjmoutinho/Lactobacillus.

The model has 853 reactions, 952 metabolites and 366 genes. Metabolites by compartment: cytosol 874, extracellular 78.
The model file names no subsystems; reactions are grouped by the subsystem or pathway that their identifiers have in BiGG, VMH, KEGG or MetaCyc, so a group may be only a fragment of its pathway.

Subsystems (reactions, genes):
- Reactions with no subsystem: 246, 166
- Exchange and demand reactions: 79, 0
- Transport: 77, 40
- Purine metabolism: 41, 33
- Pyrimidine metabolism: 37, 35
- Porphyrin and chlorophyll metabolism: 25, 4
- Fatty acid biosynthesis: 18, 4
- Glycolysis / Gluconeogenesis: 16, 18
- Glycine, serine and threonine metabolism: 16, 15
- Pantothenate and CoA biosynthesis: 11, 6
- Arginine and proline metabolism: 11, 6
- Cysteine and methionine metabolism: 11, 9
- One carbon pool by folate: 11, 7
- Pentose phosphate pathway: 11, 11
- Alanine, aspartate and glutamate metabolism: 10, 10
- Amino sugar and nucleotide sugar metabolism: 10, 8
- Glycerophospholipid metabolism: 9, 7
- Terpenoid backbone biosynthesis: 9, 9
- Folate biosynthesis: 8, 3
- Nicotinate and nicotinamide metabolism: 8, 7
- Peptidoglycan biosynthesis: 7, 4
- Lysine biosynthesis: 7, 4
- Vitamin B6 metabolism: 7, 4
- Pyruvate metabolism: 7, 7
- Naphthalene degradation: 7, 4
- Ubiquinone and other terpenoid-quinone biosynthesis: 7, 2
- Propanoate metabolism: 6, 6
- Thiamine metabolism: 6, 6
- Fatty acid elongation: 6, 1
- Anthocyanin biosynthesis: 6, 1
- Glyoxylate and dicarboxylate metabolism: 6, 4
- Galactose metabolism: 5, 3
- Atrazine degradation: 4, 2
- Retinol metabolism: 4, 4
- Pentose and glucuronate interconversions: 4, 5
- Glutathione metabolism: 4, 3
- Geraniol degradation: 3, 1
- Butanoate metabolism: 3, 2
- Streptomycin biosynthesis: 3, 4
- Drug metabolism - cytochrome P450: 3, 3
- Histidine metabolism: 3, 3
- Fructose and mannose metabolism: 3, 3
- D-Glutamine and D-glutamate metabolism: 3, 3
- Limonene and pinene degradation: 2, 1
- Taurine and hypotaurine metabolism: 2, 2
- Inositol phosphate metabolism: 2, 1
- Fatty Acid Degradation: 2, 4
- Steroid biosynthesis: 2, 1
- Riboflavin metabolism: 2, 1
- Arachidonic acid metabolism: 2, 1
- Ether lipid metabolism: 2, 1
- superpathway of chorismate metabolism: 2, 1
- Polycyclic aromatic hydrocarbon degradation: 2, 1
- Chloroalkane and chloroalkene degradation: 2, 3
- Tryptophan metabolism: 2, 1
- D-Alanine metabolism: 2, 2
- Carotenoid biosynthesis: 2, 2
- Valine, leucine and isoleucine degradation: 2, 1
- Glycerolipid metabolism: 2, 4
- Drug metabolism - other enzymes: 2, 2
- Methane metabolism: 1, 2
- (aminomethyl)phosphonate degradation: 1, 1
- Phosphonate and phosphinate metabolism: 1, 1
- pyruvate fermentation to opines: 1, 1
- Phenylalanine metabolism: 1, 1
- poly(ribitol phosphate) wall teichoic acid biosynthesis I (B. subtilis): 1, 1
- Sphingolipid metabolism: 1, 1
- fructan biosynthesis: 1, 1
- glycerol degradation I: 1, 1
- citrate lyase activation: 1, 1
- Clavulanic acid biosynthesis: 1, 2
- Synthesis and degradation of ketone bodies: 1, 1
- succinoglycan biosynthesis: 1, 1
- Lysine degradation: 1, 0
- Flavone and flavonol biosynthesis: 1, 1
- rubber biosynthesis: 1, 1
- beta-Alanine metabolism: 1, 1
- Nitrogen metabolism: 1, 1
- sophoraflavanone G biosynthesis: 1, 1
- heterolactic fermentation: 1, 1
- ATP biosynthesis: 1, 5
- Carbon fixation in photosynthetic organisms: 1, 1
- Citrate cycle (TCA cycle): 1, 1
- Lipopolysaccharide biosynthesis: 1, 1
- superpathway of methylglyoxal degradation: 1, 2
- Cyanoamino acid metabolism: 1, 1
- Metabolism of xenobiotics by cytochrome P450: 1, 3
- Ascorbate and aldarate metabolism: 1, 1
- Glycosphingolipid biosynthesis - ganglio series: 1, 1
- Benzoate degradation: 1, 1
- L-methionine salvage from L-homocysteine: 1, 1
- L-lysine biosynthesis V: 1, 1
- C5-Branched dibasic acid metabolism: 1, 1
- Tyrosine metabolism: 1, 3
- sedoheptulose bisphosphate bypass: 1, 2
- pyruvate fermentation to ethanol II: 1, 1
- pentose phosphate pathway (oxidative branch) I: 1, 1
- L-isoleucine degradation I: 1, 0
- enterobacterial common antigen biosynthesis: 1, 0
- Valine, leucine and isoleucine biosynthesis: 1, 0
- L-leucine degradation I: 1, 0

Biomass reaction GramPositiveBiomass auto biomass: 41.2914 ATP + 0.00793966 NAD + 0.00793966 NADP + 0.00793966 CoA + 0.00793966 FAD + 0.00793966 Pyridoxal phosphate + 0.00793966 S-Adenosyl-L-methionine + 0.261005 L-Glutamate + 0.00793966 Heme + 0.00793966 Mn2+ + 0.409331 Glycine + 0.00793966 Zn2+ + 0.267561 L-Alanine + 0.0424026 GTP + 0.323695 L-Lysine + 0.148326 L-Aspartate + 0.00793966 GSH + 0.00793966 Sulfate + 0.193398 L-Arginine + 0.0261242 CTP + 0.261005 L-Glutamine + 0.216753 L-Serine + 0.00793966 TPP + 0.00793966 Cu2+ + 0.113498 L-Methionine + 0.0282247 UTP + 0.00793966 Ca2+ + 0.0544956 L-Tryptophan + 0.176189 L-Phenylalanine + 41.257 H+ + 0.11104 L-Tyrosine + 0.056954 L-Cysteine + 0.00793966 Tetrahydrofolate + 0.00793966 Cl- + 0.34746 L-Leucine + 0.0170562 dATP + 0.00793966 Putrescine + 0.0819482 L-Histidine + 0.161028 L-Proline + 0.148326 L-Asparagine + 0.00793966 Co2+ + 0.307716 L-Valine + 0.186842 L-Threonine + 0.00793966 Calomide + 0.00793966 10-Formyltetrahydrofolate + 0.00793966 K+ + 0.00793966 Riboflavin + 0.0098209 dGTP + 0.00793966 Mg + 0.00793966 Spermidine + 0.270429 L-Isoleucine + 0.00793966 5-Methyltetrahydrofolate + 0.0098209 dCTP + 0.0170562 TTP + 0.00793966 Siroheme + 0.00180606 Bactoprenyl diphosphate + 0.00793966 Fe2+ + 0.00793966 fe3 + 0.00180606 tcam + 0.00793966 ACP + 0.00793966 2-Demethylmenaquinone 8 + 0.00793966 Menaquinone 8 + 0.00858713 phosphatidylethanolamine dioctadecanoyl + 0.00858713 Phosphatidylglycerol dioctadecanoyl + 0.00793966 Ubiquinone-8 + 0.00180606 Peptidoglycan polymer (n subunits) + 0.00180606 glycerol teichoic acid (n=45), linked, unsubstituted + 0.00180606 glycerol teichoic acid (n=45), linked, D-ala substituted + 0.00180606 glycerol teichoic acid (n=45), linked, glucose substituted + 0.00858713 Diisoheptadecanoylphosphatidylethanolamine + 0.00858713 Dianteisoheptadecanoylphosphatidylethanolamine + 0.00858713 Diisoheptadecanoylphosphatidylglycerol + 0.00858713 Dianteisoheptadecanoylphosphatidylglycerol + 0.00180606 Stearoyllipoteichoic acid (n=24), linked, unsubstituted + 0.00180606 Isoheptadecanoyllipoteichoic acid (n=24), linked, unsubstituted + 0.00180606 Anteisoheptadecanoyllipoteichoic acid (n=24), linked, unsubstituted + 0.00180606 Stearoyllipoteichoic acid (n=24), linked, glucose substituted + 0.00180606 Isoheptadecanoyllipoteichoic acid (n=24), linked, glucose substituted + 0.00180606 Anteisoheptadecanoyllipoteichoic acid (n=24), linked, glucose substituted + 0.00180606 Stearoyllipoteichoic acid (n=24), linked, N-acetyl-D-glucosamine + 0.00180606 Isoheptadecanoyllipoteichoic acid (n=24), linked, N-acetyl-D-glucosamine + 0.00180606 Anteisoheptadecanoyllipoteichoic acid (n=24), linked, N-acetyl-D-glucosamine + 0.00180606 Stearoyllipoteichoic acid (n=24), linked, D-alanine substituted + 0.00180606 Isoheptadecanoyllipoteichoic acid (n=24), linked, D-alanine substituted + 0.00180606 Anteisoheptadecanoyllipoteichoic acid (n=24), linked, D-alanine substituted + 0.00858713 Stearoylcardiolipin (B. subtilis) + 0.00858713 Isoheptadecanoylcardiolipin (B. subtilis) + 0.00858713 Anteisoheptadecanoylcardiolipin (B. subtilis) + Protein biosynthesis + DNA replication + RNA transcription => 45.354 H2O + 41.257 ADP + 41.2491 Phosphate + 0.1849 PPi + 0.00793966 Dimethylbenzimidazole + 0.00793966 Cobinamide + Biomass + 0.00793966 apo-ACP + 0.00722423 Peptidoglycan polymer (n-1 subunits)